One subsystem of Lahtvee2016 - Automatically generated model for S. cerevisiae - etoh40_1 (BioModels MODEL1511100003), a genome-scale metabolic model of Saccharomyces cerevisiae: 3 reactions.

- ATP + riboflavin -> ADP + FMN in the cytosol. Riboflavin kinase (EC 2.7.1.26), no gene assigned.
- FMN + H2O -> riboflavin + phosphate in the cytosol. Acid phosphatase PHO11 (EC 3.1.3.2), no gene assigned.
- ATP + FMN -> diphosphate + FAD in the cytosol. FAD synthetase (EC 2.7.7.2), no gene assigned.

Subsystem: Riboflavin metabolism